KBase model GCF_000299235.1: Porphyrin and chlorophyll metabolism
Organism: Leptospirillum ferriphilum ML-04
36 reactions and 25 genes.
The model file names no subsystems; reactions are grouped by the subsystem or pathway that their identifiers have in BiGG, VMH, KEGG or MetaCyc, so a group may be only a fragment of its pathway.

1. Uroporphyrinogen I carboxy-lyase (rxn03384_c0), EC 4.1.1.37
   4 H+ + UroporphyrinogenI <=> 4 CO2 + CoproporphyrinogenI  (cytosol)
   Genes: LFML04_RS04180

2. S-Adenosyl-L-methionine:precorrin-4 C20-methyltransferase (rxn02775_c0), EC 2.1.1.130
   S-Adenosyl-L-methionine + Precorrin 2 <=> S-Adenosyl-homocysteine + H+ + Precorrin 3A  (cytosol)
   Genes: LFML04_RS07245

3. cobalt-precorrin-4 methyltransferase (rxn04048_c0), EC 2.1.1.133
   S-Adenosyl-L-methionine + Cobalt-precorrin 4 <=> S-Adenosyl-homocysteine + H+ + Cobalt-precorrin 5  (cytosol)
   Genes: LFML04_RS07235

4. S-adenosyl-L-methionine:precorrin-4 C11 methyltransferase (rxn03514_c0), EC 2.1.1.133
   S-Adenosyl-L-methionine + Precorrin 4 <=> S-Adenosyl-homocysteine + H+ + Precorrin 5  (cytosol)
   Genes: LFML04_RS07235

5. S-Adenosyl-L-methionine:precorrin-3B C17-methyltransferase (rxn03513_c0), EC 2.1.1.131
   S-Adenosyl-L-methionine + Precorrin 3B <=> S-Adenosyl-homocysteine + 2 H+ + Precorrin 4  (cytosol)
   Genes: LFML04_RS12185

6. precorrin-3B C17-methyltransferase (rxn04047_c0), EC 2.1.1.131
   S-Adenosyl-L-methionine + Cobalt-precorrin 3 <=> S-Adenosyl-homocysteine + Cobalt-precorrin 4  (cytosol)
   Genes: LFML04_RS12185

7. 5-aminolevulinate hydro-lyase (adding 5-aminolevulinate and cyclizing; porphobilinogen-forming) (rxn00029_c0), EC 4.2.1.24
   2 5-Aminolevulinate => 2 H2O + H+ + Porphobilinogen  (cytosol)
   Genes: LFML04_RS09675

8. porphobilinogen:(4-[2-carboxyethyl]-3-[carboxymethyl]pyrrol-2-yl)methyltransferase (hydrolysing) (rxn00060_c0), EC 2.5.1.61, 4.3.1.8
   H2O + 4 Porphobilinogen => 4 NH3 + Hydroxymethylbilane  (cytosol)
   Genes: LFML04_RS09660

9. Hydroxymethylbilane hydro-lyase(cyclizing) (rxn02264_c0), EC 4.2.1.75
   Hydroxymethylbilane <=> H2O + UroporphyrinogenIII  (cytosol)
   Genes: LFML04_RS09670

10. Uroporphyrinogen-III carboxy-lyase (rxn02288_c0), EC 4.1.1.37
   4 H+ + UroporphyrinogenIII <=> 4 CO2 + CoproporphyrinogenIII  (cytosol)
   Genes: LFML04_RS04180

11. coproporphyrinogen-III:S-adenosyl-L-methionine oxidoreductase(decarboxylating) (rxn04704_c0), EC 1.3.98.3, 1.3.99.22
   2 S-Adenosyl-L-methionine + CoproporphyrinogenIII <=> 2 CO2 + 2 L-Methionine + ProtoporphyrinogenIX + 2 5'-Deoxyadenosine  (cytosol)
   Genes: LFML04_RS04185

12. Coproporphyrinogen:oxygen oxidoreductase(decarboxylating) (rxn02303_c0), EC 1.3.3.3
   O2 + 2 H+ + CoproporphyrinogenIII <=> 2 H2O + 2 CO2 + ProtoporphyrinogenIX  (cytosol)
   Genes: LFML04_RS06825

13. Protoporphyrinogen-IX:oxygen oxidoreductase (rxn02304_c0), EC 1.3.3.4
   3 O2 + 2 ProtoporphyrinogenIX <=> 6 H2O + 2 Protoporphyrin  (cytosol)
   Genes: LFML04_RS07995

14. protoheme ferro-lyase (protoporphyrin-forming) (rxn00224_c0), EC 4.99.1.1
   Protoporphyrin + Fe2+ <=> Heme + 2 H+  (cytosol)
   Genes: LFML04_RS06180

15. (S)-4-Amino-5-oxopentanoate 4,5-aminomutase (rxn01629_c0), EC 5.4.3.8
   5-Aminolevulinate <=> L-Glutamate1-semialdehyde  (cytosol)
   Genes: LFML04_RS11800 and LFML04_RS09900

16. L-glutamate-semialdehyde: NADP+ oxidoreductase(L-glutamyl-tRNA(Glu)-forming) (rxn06591_c0), EC 1.2.1.70
   NADPH + H+ + L-Glutamyl-tRNA-Glu <=> NADP + L-Glutamate1-semialdehyde + tRNA-Glu  (cytosol)
   Genes: LFML04_RS09655

17. L-Glutamate:tRNA(Glu) ligase (AMP-forming) (rxn06937_c0), EC 6.1.1.17, 6.1.1.24
   ATP + L-Glutamate + tRNA-Glu => PPi + AMP + H+ + L-Glutamyl-tRNA-Glu  (cytosol)
   Genes: LFML04_RS11720

18. precorrin-8X methylmutase (rxn04052_c0), EC 5.4.1.2, 5.4.99.60
   2 H+ + Cobalt-precorrin 8 <=> Cobyrinate  (cytosol)
   Genes: LFML04_RS05855

19. cobyrinate:L-glutamine amido-ligase (ADP-forming) (rxn06979_c0), EC 6.3.5.11
   2 H2O + 2 ATP + 2 L-Glutamine + Cobyrinate <=> 2 ADP + 2 Phosphate + 2 L-Glutamate + 2 H+ + Cob(II)yrinate diamide  (cytosol)
   Genes: LFML04_RS02300

20. adenosylcobyric acid synthase (glutamine-hydrolysing) (rxn03540_c0), EC 6.3.5.10
   4 H2O + 4 ATP + 4 L-Glutamine + Adenosyl cobyrinate diamide <=> 4 ADP + 4 Phosphate + 4 L-Glutamate + 4 H+ + Adenosylcobyric acid  (cytosol)
   Genes: LFML04_RS07190

21. adenosylcobyric acid:(R)-1-aminopropan-2-yl phosphate ligase (rxn04384_c0), EC 6.3.1.10
   ATP + (R)-1-Aminopropan-2-yl phosphate + Adenosylcobyric acid <=> ADP + Phosphate + H+ + Adenosyl cobinamide phosphate  (cytosol)
   Genes: LFML04_RS07185

22. Adenosyl cobinamide kinase (rxn03536_c0), EC 2.7.1.156
   ATP + Adenosyl cobinamide <=> ADP + H+ + Adenosyl cobinamide phosphate  (cytosol)
   Genes: LFML04_RS05795

23. Adenosyl cobinamide phosphate guanyltransferase (rxn03537_c0), EC 2.7.7.62
   GTP + Adenosyl cobinamide phosphate <=> PPi + H+ + Adenosylcobinamide-GDP  (cytosol)
   Genes: LFML04_RS05795

24. Adenosylcobalamin 5'-phosphate synthase (rxn03538_c0), EC 2.7.8.26
   alpha-Ribazole + Adenosylcobinamide-GDP => H+ + GMP + Calomide  (cytosol)

25. rxn04413 (rxn04413_c0), EC 2.7.1.156
   GTP + Adenosyl cobinamide <=> GDP + H+ + Adenosyl cobinamide phosphate  (cytosol)
   Genes: LFML04_RS05795

26. adenosylcobyric acid:(R)-1-aminopropan-2-ol ligase (ADP-forming) (rxn05054_c0), EC 6.3.1.10
   ATP + 1-Aminopropan-2-ol + Adenosylcobyric acid <=> ADP + Phosphate + H+ + Adenosyl cobinamide  (cytosol)
   Genes: LFML04_RS07185

27. ATP:cobinamide Cobeta-adenosyltransferase (rxn05029_c0), EC 2.5.1.17
   ATP + H+ + Cobinamide <=> Triphosphate + Adenosyl cobinamide  (cytosol)
   Genes: LFML04_RS12190

28. ATP:cob(I)yrinic acid-a,c-diamide Cobeta-adenosyltransferase (rxn03535_c0), EC 2.5.1.17
   ATP + H+ + Cob(I)yrinate diamide <=> Triphosphate + Adenosyl cobyrinate diamide  (cytosol)
   Genes: LFML04_RS12190

29. cob(II)yrinic acid-a,c-diamide:FMN oxidoreductase (rxn11650_c0), EC 1.16.8.1
   FMNH2 + 2 Cob(II)yrinate diamide <=> FMN + 3 H+ + 2 Cob(I)yrinate diamide  (cytosol)
   Genes: LFML04_RS09635

30. Nicotinate-nucleotide:dimethylbenzimidazole phospho-D-ribosyltransferase (rxn02897_c0), EC 2.4.2.21
   Nicotinate ribonucleotide + Dimethylbenzimidazole <=> H+ + Niacin + alpha-Ribazole 5'-phosphate  (cytosol)
   Genes: LFML04_RS05800

31. alpha-ribazole 5-phosphate phosphatase (rxn03150_c0), EC 3.1.3.73
   H2O + alpha-Ribazole 5'-phosphate => Phosphate + alpha-Ribazole  (cytosol)
   Genes: LFML04_RS05845

32. Precorrin 8X 11,12-methylmutase (rxn03512_c0), EC 5.4.1.2, 5.4.99.61
   3 H+ + Precorrin 8 <=> Hydrogenobyrinate  (cytosol)
   Genes: LFML04_RS05855

33. S-Adenosyl-L-methionine:uroporphyrin-III C-methyltransferase (rxn02774_c0), EC 1.3.1.76
   NAD + Precorrin 2 => NADH + 2 H+ + Sirohydrochlorin  (cytosol)

34. sirohydrochlorin cobalt-lyase (rxn04045_c0), EC 4.99.1.3
   Co2+ + Sirohydrochlorin <=> 2 H+ + Cobalt-precorrin 2  (cytosol)
   Genes: LFML04_RS04175

35. S-Adenosyl-L-methionine:uroporphyrin-III C-methyltransferase (rxn02056_c0), EC 4.99.1.4
   Sirohydrochlorin + Fe2+ => 2 H+ + Siroheme  (cytosol)

36. Fe(II):oxygen oxidoreductase (rxn00056_c0), EC 1.16.3.1
   2 H2O + 4 fe3 => O2 + 4 H+ + 4 Fe2+  (cytosol)